One subsystem of 585528.19 (emmamglass/bacterialvaginosis_interactions), a genome-scale metabolic model of Gardnerella vaginalis ATCC 14018 = JCM 11026: 4 reactions and 5 genes.
The model file names no subsystems; reactions are grouped by the subsystem or pathway that their identifiers have in BiGG, VMH, KEGG or MetaCyc, so a group may be only a fragment of its pathway.
The model names genes by KEGG entries, such as gvg:HMPREF0421_20100. These are probably homologs, not this organism's own genes.

1. R06099, EC 3.2.1.23
   LacCer + H2O ⇌ alpha-D-Galactose + Glucocerebroside  (cytosol)
   Genes: gvg:HMPREF0421_20100 or lrs:PX52LOC_03356 or alus:STSP2_02529

2. Sulfatide sulfohydrolase, EC 3.1.6.1, 3.1.6.8
   Sulfatide + H2O ⇌ Sulfate + H+ + Cerebroside  (cytosol)
   Genes: vir:X953_15095

3. Acylneuraminyl hydrolase, EC 3.2.1.18
   Cerebroside + 5-acetamido-3,5-dideoxy-D-glycero-beta-D-galacto-non-2-ulopyranosonate ⇌ GM4 + H2O  (cytosol)
   Genes: gvg:HMPREF0421_20186

4. Palmitoyl-CoA:L-serine C-palmitoyltransferase (decarboxylating), EC 2.3.1.50
   L-Serine + H+ + Palmitoyl-CoA ⇌ 3-Dehydrosphinganine + CoA + CO2  (cytosol)

Subsystem: Sphingolipid metabolism